Methanosaeta_concilii (thepanlab/ProStoichiometric): Transport, Outer Membrane Porin
Organism: Methanothrix soehngenii
30 reactions.
The model file names no subsystems; reactions are grouped by the subsystem or pathway that their identifiers have in BiGG, VMH, KEGG or MetaCyc, so a group may be only a fragment of its pathway.

1. CO2 transport via diffusion (extracellular to periplasm) (CO2tex)
   CO2 [extracellular space] ⇌ CO2 [periplasm]
   Genes: none (spontaneous)

2. H2O transport via diffusion (extracellular to periplasm) (H2Otex)
   H2O [extracellular space] ⇌ H2O [periplasm]
   Genes: none (spontaneous)

3. Methanol transport via diffusion (extracellular to periplasm) (MEOHtex)
   Methanol [extracellular space] ⇌ Methanol [periplasm]
   Genes: none (spontaneous)

4. Ammonia transport via diffusion (extracellular to periplasm) (NH4tex)
   Ammonium [extracellular space] ⇌ Ammonium [periplasm]
   Genes: none (spontaneous)

5. Oxygen transport via diffusion (extracellular to periplasm) (O2tex)
   O2 [extracellular space] ⇌ O2 [periplasm]
   Genes: none (spontaneous)

Boundary reactions, extracellular space, both ways: L-alanine-D-glutamate-meso-2,6-diaminoheptanedioate; L-alanine-D-glutamate-meso-2,6-diaminoheptanedioate-D-alanine; D-Alanyl-D-alanine; Arsenite; Cadmium; Cys Gly; Decanoate (n-C10:0); Formate; Reduced glutathione; L-Homoserine; Hexanoate (n-C6:0); Potassium; Magnesium; Manganese; Nitrate; Octanoate (n-C8:0); Phenylacetaldehyde; Phenethylamine; Phosphate; Putrescine; Sulfite; Sulfate; Spermidine; Thiosulfate; Zinc.